Energy Metabolism in an organism or community that the file does not name
Subsystem of bin_64_operams (gzampieri/coco_paper), a genome-scale metabolic model of an organism or community that the file does not name. It holds 9 reactions and 13 genes.
The model file names no subsystems; reactions are grouped by the subsystem or pathway that their identifiers have in BiGG, VMH, KEGG or MetaCyc, so a group may be only a fragment of its pathway.

1. Quinon:iron(III) oxidoreductase
   2 Fe3+ [extracellular space] + Ubiquinol [cytosol] => 2 Fe2+ [extracellular space] + 2 H+ [extracellular space] + Ubiquinone [cytosol]

2. Flavodoxin : nadp reductase
   2 Flavodoxin reduced + H+ + NADH + 2 NADP+ <=> 2 Flavodoxin semi oxidized + NAD+ + 2 NADPH  (cytosol)
   Genes: bin_64_operams__4_16 and bin_64_operams__9_25

3. NADH dehydrogenase
   3 H+ [cytosol] + NADH [cytosol] + Ubiquinone [cytosol] => NAD+ [cytosol] + 2 H+ [extracellular space] + Ubiquinol [cytosol]
   Genes: bin_64_operams__4_17 or bin_64_operams__9_26

4. Ferredoxin : nadp reductase
   H+ + NADH + 2 NADP+ + Ferredoxin (reduced form 4:2) => NAD+ + 2 NADPH + Ferredoxin (oxidized form 4:2)  (cytosol)
   Genes: bin_64_operams__4_16 and bin_64_operams__9_25

5. Ferredoxin NADPH linked hydrogenase
   2 H2 + NADP+ + Ferredoxin (oxidized form 4:2) <=> 3 H+ + NADPH + Ferredoxin (reduced form 4:2)  (cytosol)
   Genes: (bin_64_operams__4_17 and bin_64_operams__9_26) or (bin_64_operams__1_52 and bin_64_operams__1_53 and bin_64_operams__1_54)

6. Ferredoxin NADH linked hydrogenase
   3 H+ + NADH + Ferredoxin (reduced form 4:2) => 2 H2 + NAD+ + Ferredoxin (oxidized form 4:2)  (cytosol)
   Genes: bin_64_operams__9_29 or (bin_64_operams__4_17 and bin_64_operams__9_26) or (bin_64_operams__1_52 and bin_64_operams__1_53 and bin_64_operams__1_54)

7. Hydrogenase (menaquinone8: 2 protons)
   2 H+ [cytosol] + H2 [cytosol] + Menaquinone 8 [cytosol] => Menaquinol 8 [cytosol] + 2 H+ [extracellular space]
   Genes: bin_64_operams__122_3 and bin_64_operams__2_10 and bin_64_operams__2_12

8. Rubredoxin oxidoreductase
   NADH + 2 Rubredoxin oxidized => H+ + NAD+ + 2 Rubredoxin reduced  (cytosol)
   Genes: bin_64_operams__15_8

9. Rubredoxin oxygen reductase
   4 H+ + O2 + 4 Rubredoxin reduced => 2 H2O + 4 Rubredoxin oxidized  (cytosol)
   Genes: bin_64_operams__12_24 or (bin_64_operams__12_24 and bin_64_operams__15_8)

Genes: bin_64_operams__4_16, bin_64_operams__9_25, bin_64_operams__122_3, bin_64_operams__2_10, bin_64_operams__2_12, bin_64_operams__9_29, bin_64_operams__4_17, bin_64_operams__9_26, bin_64_operams__1_52, bin_64_operams__1_53, bin_64_operams__1_54, bin_64_operams__15_8, bin_64_operams__12_24